One subsystem of Halomonas_RAST (EnuhBlaise/Halomonas-elongata-Genome-Scale-Model), a genome-scale metabolic model of an organism or community that the file does not name: 10 reactions and 17 genes.
The model file names no subsystems; reactions are grouped by the subsystem or pathway that their identifiers have in BiGG, VMH, KEGG or MetaCyc, so a group may be only a fragment of its pathway.

1. Alanine glyoxylate aminotransferase  irreversible, EC 2.6.1.44
   L-Alanine + Glyoxylate <=> Glycine + Pyruvate  (cytosol)
   Genes: fig_6666666_879901_peg_2223

2. Glycine hydroxymethyltransferase, reversible, EC 2.1.2.1
   L-Serine + 5,6,7,8-Tetrahydrofolate <=> Glycine + H2O + 5,10-Methylenetetrahydrofolate  (cytosol)
   Genes: fig_6666666_879901_peg_2740

3. Glycine C-acetyltransferase, EC 2.3.1.37
   Acetyl-CoA + Glycine <=> L-2-Amino-3-oxobutanoate + CoA  (cytosol)
   Genes: fig_6666666_879901_peg_3816

4. Glycerate kinase, EC 2.7.1.31
   ATP + (R)-Glycerate => D-Glycerate 2-phosphate + ADP + H+  (cytosol)
   Genes: fig_6666666_879901_peg_1163

5. Phosphoglycerate dehydrogenase, EC 1.1.1.95
   3-Phospho-D-glycerate + NAD+ => 3-Phosphohydroxypyruvate + H+ + NADH  (cytosol)
   Genes: fig_6666666_879901_peg_2980

6. Phosphoserine transaminase, EC 2.6.1.52
   3-Phosphohydroxypyruvate + L-Glutamate => 2-Oxoglutarate + O-Phospho-L-serine  (cytosol)
   Genes: fig_6666666_879901_peg_2223 or fig_6666666_879901_peg_2908

7. Phosphoserine phosphatase (L-serine), EC 3.1.3.3
   H2O + O-Phospho-L-serine => Phosphate + L-Serine  (cytosol)
   Genes: fig_6666666_879901_peg_1583 or fig_6666666_879901_peg_1612 or fig_6666666_879901_peg_2964

8. L-serine deaminase, EC 4.3.1.19
   L-Serine => Ammonium + Pyruvate  (cytosol)
   Genes: fig_6666666_879901_peg_2098 or fig_6666666_879901_peg_2667 or fig_6666666_879901_peg_421

9. Sarcosine oxidase, EC 1.5.3.1
   H2O + O2 + Sarcosine => Formaldehyde + Glycine + Hydrogen peroxide  (cytosol)
   Genes: fig_6666666_879901_peg_447 and fig_6666666_879901_peg_448 and fig_6666666_879901_peg_449 and fig_6666666_879901_peg_450

10. L-threonine dehydrogenase, EC 1.1.1.103
   NAD+ + L-Threonine => L-2-Amino-3-oxobutanoate + H+ + NADH  (cytosol)
   Genes: fig_6666666_879901_peg_3980

Genes: fig_6666666_879901_peg_2223, fig_6666666_879901_peg_2740, fig_6666666_879901_peg_3816, fig_6666666_879901_peg_1163, fig_6666666_879901_peg_2980, fig_6666666_879901_peg_2908, fig_6666666_879901_peg_1583, fig_6666666_879901_peg_1612, fig_6666666_879901_peg_2964, fig_6666666_879901_peg_447, fig_6666666_879901_peg_448, fig_6666666_879901_peg_449, fig_6666666_879901_peg_450, fig_6666666_879901_peg_2098, fig_6666666_879901_peg_2667, fig_6666666_879901_peg_421, fig_6666666_879901_peg_3980

Subsystem: Glycine and Serine Metabolism